One subsystem of Burkholderiales bacterium 1_1_47 (cgj-tang/MAMBO_MCMC_run), a genome-scale metabolic model of Burkholderiales bacterium: 19 reactions and 30 genes.
The model file names no subsystems; reactions are grouped by the subsystem or pathway that their identifiers have in BiGG, VMH, KEGG or MetaCyc, so a group may be only a fragment of its pathway.

reaction | equation | compartment | EC | gene rule | PMID
acetylornithine transaminase | N(2)-acetyl-L-ornithine + 2-Oxoglutarate <-> 2-acetamido-5-oxopentanoate + L-glutamate(1-) | cytosol | 2.6.1.11 | 469610.4.peg.613 | -
N-acetyl-g-glutamyl-phosphate reductase | 2-acetamido-5-oxopentanoate + NADP+ + phosphate <-> N-acetyl-L-gamma-glutamyl phosphate(3-) + H+ + NADPH | cytosol | 1.2.1.38 | 469610.4.peg.2216 | -
N-acetylglutamate synthase | Acetyl-CoA + L-glutamate(1-) -> N-acetyl-L-glutamate(2-) + CoA + H+ | cytosol | 2.3.1.1 | 469610.4.peg.2157 or 469610.4.peg.485 | -
acetylglutamate kinase | N-acetyl-L-glutamate(2-) + ATP -> N-acetyl-L-gamma-glutamyl phosphate(3-) + ADP | cytosol | 2.7.2.8 | 469610.4.peg.177 | -
glutamate 5-kinase | ATP + L-glutamate(1-) -> ADP + L-Glutamate 5-phosphate | cytosol | 2.7.2.11 | 469610.4.peg.2140 | -
Glutamate-5-semialdehyde dehydrogenase, reversible | L-Glutamate 5-phosphate + H+ + NADPH <-> L-Glutamate 5-semialdehyde + NADP+ + phosphate | cytosol | 1.2.1.41 | 469610.4.peg.1797 | -
L-glutamate 5-semialdehyde dehydratase (spontaneous) | L-Glutamate 5-semialdehyde -> 1-Pyrroline-5-carboxylate + H2O + H+ | cytosol | 2.4.1.38 | - | -
L-ProlineNADP+ 5-oxidoreductase | NADP+ + L-proline <-> 1-Pyrroline-5-carboxylate + 2 H+ + NADPH | cytosol | 1.5.1.2 | 469610.4.peg.1949 | -
agmatinase | agmatinium(2+) + H2O -> Putrescine + Urea | cytosol | 3.5.3.11 | 0000000.0.peg.939 | -
argininosuccinate lyase | N(omega)-(L-Arginino)succinate <-> L-argininium(1+) + Fumarate | cytosol | 4.3.2.1 | 469610.4.peg.1159 or 469610.4.peg.1261 or 469610.4.peg.1673 or 469610.4.peg.2 or 469610.4.peg.2042 or 469610.4.peg.2185 or 469610.4.peg.463 or 469610.4.peg.587 | -
carbamoyl-phosphate synthase (glutamine-hydrolysing) | 2 ATP + L-glutamine + H2O + Bicarbonate -> 2 ADP + Carbamoyl phosphate + L-glutamate(1-) + 2 H+ + phosphate | cytosol | 6.3.5.5 | 469610.4.peg.376 and 469610.4.peg.378 | -
N-acetylornithine carbamoyltransferase | N(2)-acetyl-L-ornithine + Carbamoyl phosphate -> N-Acetyl-L-citrulline + phosphate | cytosol | 2.1.3.9 | 469610.4.peg.379 or 469610.4.peg.612 | -
ornithine carbamoyltransferase | Carbamoyl phosphate + Ornithine <-> L-citrulline + H+ + phosphate | cytosol | 2.1.3.3 | 0000000.0.peg.379 or 0000000.0.peg.612 | -
L-erythro-4-Hydroxyglutamate:2-oxoglutarate aminotransferase | 2-Oxoglutarate + erythro-4-hydroxy-L-glutamate(1-) -> 4-hydroxy-2-oxoglutarate(2-) + L-glutamate(1-) | cytosol | 2.6.1.1 | 0000000.0.peg.1405 or 0000000.0.peg.1595 | -
methylthioadenosine nucleosidase | 5-Methylthioadenosine + H2O -> 5-Methylthio-D-ribose + Adenine | cytosol | 3.2.2.16 | 0000000.0.peg.1307 | -
5'-methylthioadenosine phosphorylase | 5-Methylthioadenosine + phosphate -> 5-Methylthio-5-deoxy-D-ribose 1-phosphate + Adenine | cytosol | 2.4.2.28 | 0000000.0.peg.1973 | -
5-methylthioribose-1-phosphate isomerase | 5-Methylthio-5-deoxy-D-ribose 1-phosphate <-> 5-Methylthio-5-deoxy-D-ribulose 1-phosphate | cytosol | 5.3.1.23 | 0000000.0.peg.132 | -
Ornithine Decarboxylase | H+ + Ornithine -> CO2 + Putrescine | cytosol | 4.1.1.17 | 0000000.0.peg.1408 | -
L-ProlineNAD+ 5-oxidoreductase | NAD+ + L-proline -> 1-Pyrroline-5-carboxylate + 2 H+ + NADH | cytosol | 1.5.1.2 | 0000000.0.peg.1949 | -

Genes: 469610.4.peg.177, 469610.4.peg.2157, 469610.4.peg.485, 469610.4.peg.379, 469610.4.peg.612, 469610.4.peg.613, 0000000.0.peg.939, 469610.4.peg.2216, 469610.4.peg.1159, 469610.4.peg.1261, 469610.4.peg.1673, 469610.4.peg.2, 469610.4.peg.2042, 469610.4.peg.2185, 469610.4.peg.463, 469610.4.peg.587, 469610.4.peg.376, 469610.4.peg.378, 0000000.0.peg.1405, 0000000.0.peg.1595, 469610.4.peg.1797, 469610.4.peg.2140, 0000000.0.peg.1307, 0000000.0.peg.1973, 0000000.0.peg.132, 0000000.0.peg.379, 0000000.0.peg.612, 0000000.0.peg.1408, 469610.4.peg.1949, 0000000.0.peg.1949

Subsystem: Arginine and proline metabolism